Lactobacillus rhamnosus strain 319_LRHA (Tjmoutinho/Lactobacillus): Terpenoid backbone biosynthesis
Organism: Lacticaseibacillus rhamnosus
9 reactions and 10 genes.
The model file names no subsystems; reactions are grouped by the subsystem or pathway that their identifiers have in BiGG, VMH, KEGG or MetaCyc, so a group may be only a fragment of its pathway.

1. ATP:(R)-mevalonate 5-phosphotransferase, EC 2.7.1.36
   ATP + Mevalonic acid ⇌ ADP + H+ + 5-phosphomevalonate  (cytosol)
   Genes: 47715__SBML_DOTiSBML_DOT__peg_._2403

2. ATP:(R)-5-phosphomevalonate phosphotransferase, EC 2.7.4.2
   ATP + H+ + 5-phosphomevalonate ⇌ ADP + 5-diphosphomevalonate  (cytosol)
   Genes: 47715__SBML_DOTiSBML_DOT__peg_._2220

3. ATP:(R)-5-diphosphomevalonate carboxy-lyase (adding ATP; isopentenyl-diphosphate-forming), EC 4.1.1.33
   ATP + 5-diphosphomevalonate → ADP + Phosphate + CO2 + Isopentenyldiphosphate  (cytosol)
   Genes: 47715__SBML_DOTiSBML_DOT__peg_._2404

4. trans,trans-Farnesyl-diphosphate:isopentenyl-diphosphate farnesyltranstransferase, EC 2.5.1.29
   Isopentenyldiphosphate + Farnesyldiphosphate → PPi + H+ + Geranylgeranyl diphosphate  (cytosol)
   Genes: (47715__SBML_DOTiSBML_DOT__peg_._2689 or 47715__SBML_DOTiSBML_DOT__peg_._408) or 47715__SBML_DOTiSBML_DOT__peg_._2688

5. Isopentenyl-diphosphate delta3-delta2-isomerase, EC 5.3.3.2
   Isopentenyldiphosphate ⇌ DMAPP  (cytosol)
   Genes: 47715__SBML_DOTiSBML_DOT__peg_._2405

6. Dimethylallyl-diphosphate:isopentenyl-diphosphate, EC 2.5.1.1
   Isopentenyldiphosphate + DMAPP → PPi + H+ + Geranyldiphosphate  (cytosol)
   Genes: 47715__SBML_DOTiSBML_DOT__peg_._1487

7. Geranyl-diphosphate:isopentenyl-diphosphate geranyltrans-transferase, EC 2.5.1.10
   Isopentenyldiphosphate + Geranyldiphosphate → PPi + H+ + Farnesyldiphosphate  (cytosol)
   Genes: 47715__SBML_DOTiSBML_DOT__peg_._1487 or 47715__SBML_DOTiSBML_DOT__peg_._1487

8. Undecaprenyl diphosphate synthase, EC 2.5.1.31
   8 Isopentenyldiphosphate + Farnesyldiphosphate ⇌ 8 PPi + 8 H+ + Bactoprenyl diphosphate  (cytosol)
   Genes: 47715__SBML_DOTiSBML_DOT__peg_._2485

9. (R)-Mevalonate:NAD+ oxidoreductase (CoA-acetylating), EC 1.1.1.88
   2 NAD + CoA + Mevalonic acid ⇌ 2 NADH + 2 H+ + HMG-CoA  (cytosol)
   Genes: 47715__SBML_DOTiSBML_DOT__peg_._1234